Ochrobactrum_A_rhizosphaerae_MAG_02__testmultiplegenomes.RAST.fbamodel (TheMEMOLab/SalmonMicrobialGenomeAtlas_SMGA): Valine, leucine and isoleucine biosynthesis
Organism: an organism or community that the file does not name
12 reactions and 10 genes.
The model file names no subsystems; reactions are grouped by the subsystem or pathway that their identifiers have in BiGG, VMH, KEGG or MetaCyc, so a group may be only a fragment of its pathway.

1. 2 3 Dihydroxy 3 methylpentanoate NADP plus oxidoreductase isomerizing, EC 1.1.1.86
   NADP + 2,3-Dihydroxy-3-methylvalerate <-> NADPH + H+ + (R)-3-Hydroxy-3-methyl-2-oxopentanoate  (cytosol_0)
   Genes: Ochrobactrum_A_rhizosphaerae_MAG_02__testmultiplegenomes.RAST.CDS.648

2. L-Valine:pyruvate aminotransferase, EC 2.6.1.66
   Pyruvate + L-Valine <-> L-Alanine + 3-Methyl-2-oxobutanoate  (cytosol_0)
   Genes: Ochrobactrum_A_rhizosphaerae_MAG_02__testmultiplegenomes.RAST.CDS.2552

3. acetyl CoA 3 methyl 2 oxobutanoate C acetyltransferase thioester hydrolysing carboxymethyl forming, EC 2.3.3.13, 4.1.3.12
   H2O + Acetyl-CoA + 3-Methyl-2-oxobutanoate -> CoA + H+ + 2-Isopropylmalate  (cytosol_0)
   Genes: Ochrobactrum_A_rhizosphaerae_MAG_02__testmultiplegenomes.RAST.CDS.3491

4. 2-Isopropylmalate hydro-lyase, EC 4.2.1.33
   2-Isopropylmalate <-> H2O + 2-Isopropylmaleate  (cytosol_0)
   Genes: Ochrobactrum_A_rhizosphaerae_MAG_02__testmultiplegenomes.RAST.CDS.824 or (Ochrobactrum_A_rhizosphaerae_MAG_02__testmultiplegenomes.RAST.CDS.435 and Ochrobactrum_A_rhizosphaerae_MAG_02__testmultiplegenomes.RAST.CDS.824) or Ochrobactrum_A_rhizosphaerae_MAG_02__testmultiplegenomes.RAST.CDS.435

5. 3-Isopropylmalate hydro-lyase, EC 4.2.1.33
   3-Isopropylmalate <-> H2O + 2-Isopropylmaleate  (cytosol_0)
   Genes: Ochrobactrum_A_rhizosphaerae_MAG_02__testmultiplegenomes.RAST.CDS.824 or (Ochrobactrum_A_rhizosphaerae_MAG_02__testmultiplegenomes.RAST.CDS.824 and Ochrobactrum_A_rhizosphaerae_MAG_02__testmultiplegenomes.RAST.CDS.435) or Ochrobactrum_A_rhizosphaerae_MAG_02__testmultiplegenomes.RAST.CDS.435

6. 3-Isopropylmalate:NAD+ oxidoreductase, EC 1.1.1.85
   NAD + 3-Isopropylmalate <-> NADH + H+ + 2-isopropyl-3-oxosuccinate  (cytosol_0)
   Genes: Ochrobactrum_A_rhizosphaerae_MAG_02__testmultiplegenomes.RAST.CDS.210

7. 2-Oxo-4-methyl-3-carboxypentanoate decarboxylation
   H+ + 2-isopropyl-3-oxosuccinate -> CO2 + 4MOP  (cytosol_0)
   Genes: unknown gene

8. 2 3 Dihydroxy 3 methylpentanoate hydro lyase, EC 4.2.1.9
   2,3-Dihydroxy-3-methylvalerate -> H2O + 3MOP  (cytosol_0)
   Genes: Ochrobactrum_A_rhizosphaerae_MAG_02__testmultiplegenomes.RAST.CDS.2961

9. 2R 3S 3 methylmalate NAD plus oxidoreductase, EC 1.1.1.85
   NADH + CO2 + 2-Oxobutyrate <-> NAD + D-erythro-3-Methylmalate  (cytosol_0)
   Genes: Ochrobactrum_A_rhizosphaerae_MAG_02__testmultiplegenomes.RAST.CDS.210

10. 2 3 Dihydroxy 3 methylbutanoate NADP plus oxidoreductase isomerizing, EC 1.1.1.86
   NADP + 2,3-Dihydroxy-isovalerate <-> NADPH + H+ + 2-Oxo-3-hydroxyisovalerate  (cytosol_0)
   Genes: Ochrobactrum_A_rhizosphaerae_MAG_02__testmultiplegenomes.RAST.CDS.648

11. rxn05109, EC 2.3.1.182
   H2O + Pyruvate + Acetyl-CoA -> CoA + H+ + D-Citramalate  (cytosol_0)
   Genes: Ochrobactrum_A_rhizosphaerae_MAG_02__testmultiplegenomes.RAST.CDS.1982

12. pyruvate 2 oxobutanoate acetaldehydetransferase decarboxylating, EC 2.2.1.6
   Pyruvate + H+ + 2-Oxobutyrate -> CO2 + 2-Aceto-2-hydroxybutanoate  (cytosol_0)
   Genes: Ochrobactrum_A_rhizosphaerae_MAG_02__testmultiplegenomes.RAST.CDS.660 or Ochrobactrum_A_rhizosphaerae_MAG_02__testmultiplegenomes.RAST.CDS.659